AGORA2 Paenisporosarcina sp HGH0030: Purine catabolism
Organism: Paenisporosarcina sp HGH0030
8 reactions and 8 genes.
Reactions are grouped by the subsystem they have in other AGORA2 strains.

1. 5aizc decarboxylase, EC 4.1.1.21
   5-amino-1-(5-phospho-D-ribosyl)imidazole-4-carboxylate + H+ => 5-amino-1-(5-phospho-D-ribosyl)imidazole + CO2  (cytoplasm)
   Genes: (HMPREF1210_RS14390 and HMPREF1210_RS14385) or HMPREF1210_RS14385 or HMPREF1210_RS14390

2. 5-Nucleotidase (IMP), EC 3.1.3.5, 3.1.3.99
   H2O + IMP => Inosine + phosphate  (cytoplasm)
   Genes: HMPREF1210_RS15200 or HMPREF1210_RS07785 or HMPREF1210_RS08385 or HMPREF1210_RS07960

3. Purine-Nucleoside Phosphorylase (Inosine), EC 2.4.2.1, 2.4.2.15
   Inosine + phosphate <=> Hypoxanthine + alpha-D-Ribose 1-phosphate  (cytoplasm)
   Genes: HMPREF1210_RS04020

4. Purine-Nucleoside Phosphorylase (Deoxyinosine), EC 2.4.2.1, 2.4.2.4
   Deoxyinosine + phosphate <=> 2-Deoxy-D-ribose 1-phosphate + Hypoxanthine  (cytoplasm)
   Genes: HMPREF1210_RS04020

5. Purine-Nucleoside Phosphorylase (Deoxyadenosine), EC 2.4.2.1
   2-deoxyadenosine + phosphate <=> 2-Deoxy-D-ribose 1-phosphate + Adenine  (cytoplasm)
   Genes: HMPREF1210_RS04020

6. Purine-Nucleoside Phosphorylase (Deoxyguanosine), EC 2.4.2.1, 2.4.2.4
   Deoxyguanosine + phosphate <=> 2-Deoxy-D-ribose 1-phosphate + Guanine  (cytoplasm)
   Genes: HMPREF1210_RS04020

7. Purine-Nucleoside Phosphorylase (Guanosine), EC 2.4.2.1, 2.4.2.15
   Guanosine + phosphate <=> Guanine + alpha-D-Ribose 1-phosphate  (cytoplasm)
   Genes: HMPREF1210_RS04020

8. Xanthine phosphoribosyltransferase, reversible, EC 2.4.2.22, 2.4.2.8
   Diphosphate + Xanthosine 5-phosphate <=> 5-Phospho-alpha-D-ribose 1-diphosphate + Xanthine  (cytoplasm)
   Genes: HMPREF1210_RS17000

Genes: HMPREF1210_RS14390, HMPREF1210_RS14385, HMPREF1210_RS15200, HMPREF1210_RS07785, HMPREF1210_RS08385, HMPREF1210_RS07960, HMPREF1210_RS04020, HMPREF1210_RS17000